TorientalisShintoku (maureencarey/paradigm): Cysteine Metabolism
Organism: an organism or community that the file does not name
9 reactions and 10 genes.
The model file names no subsystems; reactions are grouped by the subsystem or pathway that their identifiers have in BiGG, VMH, KEGG or MetaCyc, so a group may be only a fragment of its pathway.

1. Alanyl aminopeptidase (cys-gly) (AMPTASECG), EC 3.4.13.18, 3.4.11.23, 3.4.13.-, 3.4.11.1, 3.4.11.2
   Cys Gly + H2O → L-Cysteine + Glycine  (cytosol)
   Genes: TOT_010000356-t26_1-p1 or TOT_040000365-t26_1-p1

2. Cysteine transaminase (CYSTA), EC 2.6.1.3, 2.6.1.1
   2-Oxoglutarate + L-Cysteine → L-Glutamate + Mercaptopyruvate  (cytosol)

3. Cysteine Desulfhydrase (CYSDS), EC 4.4.1.28, 4.4.1.1, 4.4.1.8
   L-Cysteine + H2O → Hydrogen sulfide + Ammonium + Pyruvate  (cytosol)

4. Sulfate adenyltransferase (SADT2), EC 2.7.7.4
   ATP + GTP + H2O + Sulfate → Adenosine 5'-phosphosulfate + GDP + Phosphate + Diphosphate  (cytosol)
   Genes: TOT_010000685-t26_1-p1 or TOT_020000165-t26_1-p1 or TOT_030000903-t26_1-p1 or TOT_040000320-t26_1-p1

5. Adenylyl-sulfate kinase (ADSK), EC 2.7.1.25
   Adenosine 5'-phosphosulfate + ATP → ADP + H+ + 3'-Phosphoadenylyl sulfate  (cytosol)
   Genes: TOT_010000685-t26_1-p1 or TOT_030000428-t26_1-p1

6. Phosphoadenylyl-sulfate reductase (glutaredoxin) (PAPSR2), EC 1.8.4.8
   Glutaredoxin (reduced) + 3'-Phosphoadenylyl sulfate → Glutaredoxin (oxidized) + 2 H+ + Adenosine 3',5'-bisphosphate + Sulfite  (cytosol)
   Genes: TOT_020000179-t26_1-p1 or TOT_040000976-t26_1-p1

7. 3',5'-bisphosphate nucleotidase (BPNT), EC 3.1.3.97, 3.1.3.7
   H2O + Adenosine 3',5'-bisphosphate → AMP + Phosphate  (cytosol)

8. Sulfite reductase (NADPH2) (SULR), EC 1.8.1.2
   5 H+ + 3 Nicotinamide adenine dinucleotide phosphate - reduced + Sulfite → 3 H2O + Hydrogen sulfide + 3 Nicotinamide adenine dinucleotide phosphate  (cytosol)
   Genes: TOT_010001298-t26_1-p1

9. L-Cysteate:2-oxoglutarate aminotransferase (LCYSTAT), EC 2.6.1.1
   L-Cysteate + 2-Oxoglutarate → 3-Sulfopyruvate + L-Glutamate  (cytosol)

Genes: TOT_010000356-t26_1-p1, TOT_040000365-t26_1-p1, TOT_010000685-t26_1-p1, TOT_020000165-t26_1-p1, TOT_030000903-t26_1-p1, TOT_040000320-t26_1-p1, TOT_030000428-t26_1-p1, TOT_020000179-t26_1-p1, TOT_040000976-t26_1-p1, TOT_010001298-t26_1-p1